GCA_900447045.1 (dienerlab/2026_strain_course): pyruvate fermentation to ethanol II
Organism: an organism or community that the file does not name
20 reactions and 6 genes.

reaction | equation | compartment | EC | gene rule | PMID
rxn00011_c0: pyruvate:thiamin diphosphate acetaldehydetransferase (decarboxylating) | H+ + Pyruvate + TPP → CO2 + 2-Hydroxyethyl-ThPP | cytosol | 2.2.1.6 | UAWH01000014_1_114 | -
rxn00543_c0: Ethanol:NAD+ oxidoreductase | NAD + Ethanol ⇌ H+ + NADH + Acetaldehyde | cytosol | 1.1.1.1 | UAWH01000005_1_45 or UAWH01000014_1_1129 or UAWH01000014_1_374 or UAWH01000015_1_331 | -
rxn00763_c0: Glycerol:NAD+ oxidoreductase | NAD + Glycerol ⇌ H+ + NADH + D-Glyceraldehyde | cytosol | 1.1.1.1 | UAWH01000005_1_45 or UAWH01000014_1_1129 or UAWH01000014_1_374 or UAWH01000015_1_14 or UAWH01000015_1_331 | -
rxn01530_c0: Retinol:NAD+ oxidoreductase | NAD + Retinol ⇌ H+ + NADH + Retinal | cytosol | 1.1.1.1 | UAWH01000005_1_45 or UAWH01000014_1_1129 or UAWH01000014_1_374 or UAWH01000015_1_331 | -
rxn01608_c0: (R)-Mevalonate:NAD+ oxidoreductase | NADH + Mevaldate → NAD + Mevalonic acid | cytosol | 1.1.1.1 | UAWH01000005_1_45 or UAWH01000014_1_1129 or UAWH01000014_1_374 or UAWH01000015_1_331 | -
rxn01710_c0: Propane-1,3-diol:NAD+ 1-oxidoreductase | H+ + NADH + Propanal ⇌ NAD + Optal | cytosol | 1.1.1.1 | UAWH01000005_1_45 or UAWH01000014_1_1129 or UAWH01000014_1_374 or UAWH01000015_1_331 | -
rxn01902_c0: Phenylethylalcohol:NAD+ oxidoreductase | NAD + 2-phenylethanol ⇌ H+ + NADH + alpha-Tolualdehyde | cytosol | 1.1.1.1 | UAWH01000005_1_45 or UAWH01000014_1_1129 or UAWH01000014_1_374 or UAWH01000015_1_331 | -
rxn02996_c0: 4-Hydroxyphenylethanol:NAD+ oxidoreductase | NAD + Tyrosol ⇌ H+ + NADH + 4-Hydroxyphenylacetaldehyde | cytosol | 1.1.1.1 | UAWH01000005_1_45 or UAWH01000014_1_1129 or UAWH01000014_1_374 or UAWH01000015_1_331 | -
rxn03282_c0: rxn03282 | NAD + 5beta-Cholestane-3alpha,7alpha,26-triol ⇌ H+ + NADH + 3alpha,7alpha-Dihydroxy-5beta-cholestan-26-al | cytosol | 1.1.1.1 | UAWH01000005_1_45 or UAWH01000014_1_1129 or UAWH01000014_1_374 or UAWH01000015_1_331 | -
rxn03333_c0: 3,4-Dihydroxyphenylethyleneglycol:NAD+ oxidoreductase | NAD + 3,4-Dihydroxyphenylethyleneglycol ⇌ H+ + NADH + 3,4-Dihydroxymandelaldehyde | cytosol | 1.1.1.1 | UAWH01000005_1_45 or UAWH01000014_1_1129 or UAWH01000014_1_374 or UAWH01000015_1_331 | -
rxn03955_c0: 3-Methylbutanol:NAD(P) oxidoreductase | NAD + Isoamyl alcohol ⇌ H+ + NADH + 3-Methylbutanal | cytosol | 1.1.1.1 | UAWH01000005_1_45 or UAWH01000014_1_1129 or UAWH01000014_1_374 or UAWH01000015_1_331 | -
rxn04726_c0: 1-hydroxymethylnaphthalene:NAD+ oxidoreductase | NAD + 1-Naphthalenemethanol ⇌ H+ + NADH + 1-Naphthaldehyde | cytosol | 1.1.1.1 | UAWH01000005_1_45 or UAWH01000014_1_1129 or UAWH01000014_1_374 or UAWH01000015_1_331 | -
rxn04736_c0: (2-naphthyl)methanol:NAD+ oxidoreductase | NAD + (2-Naphthyl)methanol ⇌ H+ + NADH + 2-Naphthaldehyde | cytosol | 1.1.1.1 | UAWH01000005_1_45 or UAWH01000014_1_1129 or UAWH01000014_1_374 or UAWH01000015_1_331 | -
rxn04908_c0: Trichloroethanol:NAD+ oxidoreductase | H+ + NADH + Chloral hydrate → H2O + NAD + Trichloroethanol | cytosol | 1.1.1.1 | UAWH01000005_1_45 or UAWH01000014_1_1129 or UAWH01000014_1_374 or UAWH01000015_1_331 | -
rxn11809_c0: alcophosphamide:NAD+ oxidoreductase | H+ + NADH + Aldophosphamide ⇌ NAD + Alcophosphamide | cytosol | 1.1.1.1 | UAWH01000005_1_45 or UAWH01000014_1_1129 or UAWH01000014_1_374 or UAWH01000015_1_331 | -
rxn11834_c0: 2-phenyl-1,3-propanediol monocarbamate:NAD+ oxidoreductase | NAD + 2-Phenyl-1,3-propanediol monocarbamate ⇌ H+ + NADH + 3-Carbamoyl-2-phenylpropionaldehyde | cytosol | 1.1.1.1 | UAWH01000005_1_45 or UAWH01000014_1_1129 or UAWH01000014_1_374 or UAWH01000015_1_331 | -
rxn11838_c0: 4-hydroxy-5-phenyltetrahydro-1,3-oxazin-2-one:NAD+ oxidoreductase | NAD + 4-Hydroxy-5-phenyltetrahydro-1,3-oxazin-2-one ⇌ H+ + NADH + 5-Phenyl-1,3-oxazinane-2,4-dione | cytosol | 1.1.1.1 | UAWH01000005_1_45 or UAWH01000014_1_1129 or UAWH01000014_1_374 or UAWH01000015_1_331 | -
rxn13209_c0: 4-Methyl-2-oxopentanoate decarboxylase | H+ + 4MOP → CO2 + 3-Methylbutanal | cytosol | 4.1.1.72 | - | -
rxn14054_c0: trans-3-Chloro-2-propene-1-ol:NAD+ oxidoreductase | NAD + trans-3-Chloro-2-propene-1-ol ⇌ H+ + NADH + 3-Chloroallyl aldehyde | cytosol | 1.1.1.1 | UAWH01000005_1_45 or UAWH01000014_1_1129 or UAWH01000014_1_374 or UAWH01000015_1_331 | -
rxn14089_c0: cis-3-Chloro-2-propene-1-ol:NAD+ oxidoreductase | NAD + cis-3-Chloro-2-propene-1-ol ⇌ H+ + NADH + cis-3-Chloroallyl aldehyde | cytosol | 1.1.1.1 | UAWH01000005_1_45 or UAWH01000014_1_1129 or UAWH01000014_1_374 or UAWH01000015_1_331 | -